A KEGG organism pathway
Organism: Chromobacterium sp. Rain0013 (Prokaryotes > Bacteria > Betaproteobacteria > Chromobacterium)
Derived from the reference map by orthology, which does not show that the pathway is active here.
Only part of this genome's gene assignments is listed here.

[Reactions]
Nicotinate D-ribonucleotide <=> Nicotinate. Nicotinate D-ribonucleotide + Diphosphate + ADP + Orthophosphate <=> Nicotinate + 5-Phospho-alpha-D-ribose 1-diphosphate + ATP + H2O + H+ (R01724, EC 6.3.4.21). Catalysed by nicotinate phosphoribosyltransferase: pncB (DXT74_19930).
Nicotinate D-ribonucleoside <=> Nicotinate. Nicotinate D-ribonucleoside + Orthophosphate <=> Nicotinate + alpha-D-Ribose 1-phosphate + H+ (R02295, EC 2.4.2.1). Catalysed by purine-nucleoside phosphorylase: deoD (DXT74_21445).
Nicotinamide D-ribonucleotide <=> Nicotinamide. Nicotinamide D-ribonucleotide + Diphosphate <=> Nicotinamide + 5-Phospho-alpha-D-ribose 1-diphosphate (R01271, EC 2.4.2.12). Catalysed by nicotinamide phosphoribosyltransferase: DXT74_02300.
Nicotinamide-beta-riboside <=> Nicotinamide. Nicotinamide-beta-riboside + Orthophosphate <=> Nicotinamide + alpha-D-Ribose 1-phosphate (R02294, EC 2.4.2.1). Catalysed by purine-nucleoside phosphorylase: deoD.

Name of this pathway: Nicotinate and nicotinamide metabolism - Chromobacterium sp. Rain0013
KEGG pathway chru00760
Class: Metabolism > Metabolism of cofactors and vitamins
